KBase model GCF_000195315.1: Tyrosine metabolism
Organism: Coriobacterium glomerans PW2
6 reactions.
The model file names no subsystems; reactions are grouped by the subsystem or pathway that their identifiers have in BiGG, VMH, KEGG or MetaCyc, so a group may be only a fragment of its pathway.

1. 4-fumarylacetoacetate fumarylhydrolase (rxn00993_c0), EC 3.7.1.2
   H+ + Fumarate + Acetoacetate -> H2O + Fumarylacetoacetate  (cytosol)

2. 4-Maleylacetoacetate cis-trans-isomerase (rxn02276_c0), EC 5.2.1.2
   Fumarylacetoacetate -> 4-Maleylacetoacetate  (cytosol)

3. Homogentisate:oxygen 1,2-oxidoreductase (decyclizing) (rxn01825_c0), EC 1.13.11.5
   H+ + 4-Maleylacetoacetate -> O2 + Homogentisate  (cytosol)

4. 3-fumarylpyruvate fumarylhydrolase (rxn00801_c0), EC 3.7.1.-, 3.7.1.20, 3.7.1.5
   Pyruvate + H+ + Fumarate -> H2O + 3-Fumarylpyruvate  (cytosol)

5. 3-Maleylpyruvate cis-trans-isomerase (rxn02728_c0), EC 5.2.1.2, 5.2.1.4
   3-Fumarylpyruvate -> Maleylpyruvate  (cytosol)

6. Gentisate:oxygen 1,2-oxidoreductase (decyclizing) (rxn01919_c0), EC 1.13.11.4
   H+ + Maleylpyruvate -> O2 + Gentisate  (cytosol)